One subsystem of Path2Models BMID000000142455, a genome-scale metabolic model of Candidatus Kinetoplastibacterium crithidii (ex Angomonas deanei ATCC 30255): 1 reaction and 1 gene.
The model assigns no subsystems; reactions are grouped by the KEGG pathway of their KEGG reaction, so a group may be only a fragment of its pathway. Arrows are two-way because the pipeline did not curate directions.

1. 5,10-Methylenetetrahydrofolate:glycine hydroxymethyltransferase, EC 2.1.2.1
   (6R)-5,10-methylenetetrahydrofolate + H2O + glycine <-> L-serine + (6S)-5,6,7,8-tetrahydrofolate  (intracellular)
   Genes: CKCE_0459
   KEGG R00945

Subsystem: Cyanoamino acid metabolism